Tyrosine metabolism in Zygosaccharomyces rouxii (strain ATCC 2623 / CBS 732 / NBRC 1130 / NCYC 568 / NRRL Y-229)
Subsystem of Path2Models BMID000000140682, a genome-scale metabolic model of Zygosaccharomyces rouxii (strain ATCC 2623 / CBS 732 / NBRC 1130 / NCYC 568 / NRRL Y-229). It holds 19 reactions and 15 genes.
The model assigns no subsystems; reactions are grouped by the KEGG pathway of their KEGG reaction, so a group may be only a fragment of its pathway. Arrows are two-way because the pipeline did not curate directions.

1. L-tyrosine:2-oxoglutarate aminotransferase, EC 2.6.1.1, 2.6.1.5, 2.6.1.57, 2.6.1.9
   2-oxoglutarate + L-tyrosine zwitterion ⇌ 3-(4-hydroxyphenyl)pyruvate + L-glutamate  (intracellular)
   Genes: ZYRO0C06028g or ZYRO0B09350g or ZYRO0G03278g or ZYRO0A01672g or ZYRO0G05346g
   KEGG R00734

2. L-tyrosine:pyruvate aminotransferase, EC 2.6.1.58
   pyruvate + L-tyrosine zwitterion ⇌ 3-(4-hydroxyphenyl)pyruvate + L-alanine zwitterion  (intracellular)
   Genes: ZYRO0G05346g or ZYRO0A01672g or ZYRO0B09350g or ZYRO0C06028g or ZYRO0G03278g
   KEGG R09254

3. L-Tyrosine:oxygen oxidoreductase (deaminating), EC 1.4.3.2
   H(+) + H2O + dioxygen + L-tyrosine zwitterion ⇌ H(+) + NH4(+) + 3-(4-hydroxyphenyl)pyruvate + hydrogen peroxide  (intracellular)
   Genes: ZYRO0A01672g or ZYRO0B09350g or ZYRO0C06028g or ZYRO0G03278g or ZYRO0G05346g
   KEGG R00729

4. Tyramine:oxygen oxidoreductase(deaminating)(flavin-containing), EC 1.4.3.21, 1.4.3.22, 1.4.3.4, 1.4.3.6, 1.4.9.2
   H2O + dioxygen + tyramine ⇌ NH4(+) + hydrogen peroxide + (4-hydroxyphenyl)acetaldehyde  (intracellular)
   Genes: ZYRO0B02112g
   KEGG R02382

5. 4-Hydroxyphenylacetaldehyde:NAD+ oxidoreductase, EC 1.2.1.29, 1.2.1.5, 1.2.1.53
   H2O + (4-hydroxyphenyl)acetaldehyde + NAD(+) ⇌ 2 H(+) + NADH(2-) + 4-hydroxyphenylacetate  (intracellular)
   Genes: ZYRO0A07238g
   KEGG R02695

6. 4-Hydroxyphenylacetaldehyde:NADP+ oxidoreductase, EC 1.2.1.5
   H2O + (4-hydroxyphenyl)acetaldehyde + NADP(+) ⇌ H(+) + H(+) + 4-hydroxyphenylacetate + NADPH  (intracellular)
   Genes: ZYRO0A07238g
   KEGG R02697

7. Succinate-semialdehyde:NAD+ oxidoreductase, EC 1.2.1.16, 1.2.1.24
   2 H(+) + NADH(2-) + succinate(2-) ⇌ 4-oxobutanoate + H2O + NAD(+)  (intracellular)
   Genes: ZYRO0A04686g or ZYRO0G08932g
   KEGG R00713

8. 3-Methoxy-4-hydroxyphenylglycolaldehyde:NAD+ oxidoreductase, EC 1.2.1.3, 1.2.1.5
   2 H(+) + NADH(2-) + vanillylmandelate ⇌ 3-methoxy-4-hydroxyphenylglycolaldehyde + H2O + NAD(+)  (intracellular)
   Genes: ZYRO0A07238g
   KEGG R04891

9. 3-Methoxy-4-hydroxyphenylglycolaldehyde:NADP+ oxidoreductase, EC 1.2.1.5
   H(+) + H(+) + vanillylmandelate + NADPH ⇌ 3-methoxy-4-hydroxyphenylglycolaldehyde + H2O + NADP(+)  (intracellular)
   Genes: ZYRO0A07238g
   KEGG R04892

10. Succinate-semialdehyde:NADP+ oxidoreductase, EC 1.2.1.16, 1.2.1.79
   2 H(+) + succinate(2-) + NADPH ⇌ 4-oxobutanoate + H2O + NADP(+)  (intracellular)
   Genes: ZYRO0A04686g or ZYRO0G08932g
   KEGG R00714

11. 3,4-Dihydroxymandelaldehyde:NADP+ oxidoreductase, EC 1.2.1.5
   H(+) + H(+) + 3,4-dihydroxymandelate + NADPH ⇌ 3,4-dihydroxymandelaldehyde + H2O + NADP(+)  (intracellular)
   Genes: ZYRO0A07238g
   KEGG R04883

12. 3,4-Dihydroxymandelaldehyde:NAD+ oxidoreductase, EC 1.2.1.3, 1.2.1.5
   H(+) + H(+) + NADH(2-) + 3,4-dihydroxymandelate ⇌ 3,4-dihydroxymandelaldehyde + H2O + NAD(+)  (intracellular)
   Genes: ZYRO0A07238g
   KEGG R04882

13. 3,4-dihydroxyphenylethyleneglycol:NAD+ oxidoreductase, EC 1.1.1.1
   3,4-dihydroxyphenylethyleneglycol + NAD(+) ⇌ H(+) + NADH(2-) + 3,4-dihydroxymandelaldehyde  (intracellular)
   Genes: ZYRO0B05940g or ZYRO0C12562g or ZYRO0F11704g or ZYRO0G03388g or ZYRO0G03410g
   KEGG R04880

14. 3,4-Dihydroxyphenylacetaldehyde:NAD+ oxidoreductase, EC 1.2.1.29, 1.2.1.3, 1.2.1.5
   2 H(+) + NADH(2-) + (3,4-dihydroxyphenyl)acetate ⇌ 3,4-dihydroxyphenylacetaldehyde + H2O + NAD(+)  (intracellular)
   Genes: ZYRO0A07238g
   KEGG R03300

15. 3,4-Dihydroxyphenylacetaldehyde:NADP+ oxidoreductase, EC 1.2.1.5
   H(+) + H(+) + NADPH + (3,4-dihydroxyphenyl)acetate ⇌ 3,4-dihydroxyphenylacetaldehyde + H2O + NADP(+)  (intracellular)
   Genes: ZYRO0A07238g
   KEGG R03302

16. 4-(2-Aminoethyl)-1,2-benzenediol:oxygen oxidoreductase(deaminating)(flavin-containing), EC 1.4.3.21, 1.4.3.4, 1.4.3.6, 1.4.9.2
   H2O + dopamine + dioxygen ⇌ 3,4-dihydroxyphenylacetaldehyde + NH4(+) + hydrogen peroxide  (intracellular)
   Genes: ZYRO0B02112g
   KEGG R04300

17. 3-Methoxy-4-hydroxyphenylacetaldehyde:NADP+ oxidoreductase, EC 1.2.1.5
   H2O + (4-hydroxy-3-methoxyphenyl)acetaldehyde + NADP(+) ⇌ H(+) + H(+) + homovanillate + NADPH  (intracellular)
   Genes: ZYRO0A07238g
   KEGG R04889

18. 3-Methoxy-4-hydroxyphenylacetaldehyde:NAD+ oxidoreductase, EC 1.2.1.5
   H2O + (4-hydroxy-3-methoxyphenyl)acetaldehyde + NAD(+) ⇌ H(+) + H(+) + NADH(2-) + homovanillate  (intracellular)
   Genes: ZYRO0A07238g
   KEGG R04888

19. R03943, EC 2.1.1.-
   H(+) + S-adenosyl-L-homocysteine + Hordenine ⇌ S-adenosyl-L-methionine + N-methyltyraminium  (intracellular)
   Genes: ZYRO0C06820g
   KEGG R03943